One subsystem of BL (cumbof/muODE), a genome-scale metabolic model of an organism or community that the file does not name: 30 reactions and 9 genes.

1. (S)-Malate:oxygen oxidoreductase, EC 1.1.5.4
   O2 + L-Malate → H2O2 + Oxaloacetate  (cytosol)

2. acetyl-CoA:oxaloacetate C-acetyltransferase (thioester-hydrolysing), EC 2.3.3.3, 2.3.3.16, 2.3.3.1
   H2O + Acetyl-CoA + Oxaloacetate → H+ + CoA + Citrate  (cytosol)
   Genes: CP001095_1_593

3. citrate hydroxymutase, EC 4.2.1.3
   Citrate ⇌ Isocitrate  (cytosol)
   Genes: CP001095_1_932

4. Isocitrate:NADP+ oxidoreductase (decarboxylating), EC 1.1.1.42
   NADP + Isocitrate → CO2 + NADPH + 2-Oxoglutarate  (cytosol)
   Genes: CP001095_1_1051

5. 2-Oxoglutarate dehydrogenase complex, EC 1.8.1.4
   NAD + 2-Oxoglutarate + CoA → CO2 + NADH + Succinyl-CoA  (cytosol)
   Genes: CP001095_1_1954

6. Succinate:CoA ligase (ADP-forming), EC 6.2.1.5
   ATP + CoA + Succinate ⇌ Phosphate + ADP + Succinyl-CoA  (cytosol)
   Genes: CP001095_1_1167 and CP001095_1_1168

7. Isocitrate:NADP+ oxidoreductase (decarboxylating), EC 1.1.1.42
   NADP + Isocitrate ⇌ H+ + NADPH + Oxalosuccinate  (cytosol)
   Genes: CP001095_1_1051

8. oxalosuccinate carboxy-lyase (2-oxoglutarate-forming), EC 1.1.1.42
   H+ + Oxalosuccinate → CO2 + 2-Oxoglutarate  (cytosol)
   Genes: CP001095_1_1051

9. Isocitrate:NADP+ oxidoreductase, EC 1.1.1.42
   NADP + D-threo-Isocitric acid ⇌ H+ + NADPH + Oxalosuccinate  (cytosol)
   Genes: CP001095_1_1051

10. Isocitrate:NADP+ oxidoreductase, EC 1.1.1.42
   NADP + D-erythro-Isocitric acid ⇌ H+ + NADPH + Oxalosuccinate  (cytosol)
   Genes: CP001095_1_1051

11. isocitrate hydro-lyase (cis-aconitate-forming), EC 4.2.1.3
   Isocitrate ⇌ H2O + cis-Aconitate  (cytosol)
   Genes: CP001095_1_932

12. citrate hydro-lyase (cis-aconitate-forming), EC 4.2.1.3
   Citrate ⇌ H2O + cis-Aconitate  (cytosol)
   Genes: CP001095_1_932

13. isocitrate hydro-lyase (cis-aconitate-forming), EC 4.2.1.3
   D-threo-Isocitric acid ⇌ H2O + cis-Aconitate  (cytosol)
   Genes: CP001095_1_932

14. isocitrate hydro-lyase (cis-aconitate-forming), EC 4.2.1.3
   D-erythro-Isocitric acid ⇌ H2O + cis-Aconitate  (cytosol)
   Genes: CP001095_1_932

15. citrate hydroxymutase, EC 4.2.1.3
   Citrate ⇌ D-threo-Isocitric acid  (cytosol)
   Genes: CP001095_1_932

16. Isocitrate:NADP+ oxidoreductase (decarboxylating), EC 1.1.1.42
   NADP + D-threo-Isocitric acid → CO2 + NADPH + 2-Oxoglutarate  (cytosol)
   Genes: CP001095_1_1051

17. citrate hydroxymutase, EC 4.2.1.3
   Citrate ⇌ D-erythro-Isocitric acid  (cytosol)
   Genes: CP001095_1_932

18. Isocitrate:NADP+ oxidoreductase (decarboxylating), EC 1.1.1.42
   NADP + D-erythro-Isocitric acid → CO2 + NADPH + 2-Oxoglutarate  (cytosol)
   Genes: CP001095_1_1051

19. (S)-malate hydro-lyase (fumarate-forming), EC 4.2.1.2
   L-Malate ⇌ H2O + Fumarate  (cytosol)
   Genes: CP001095_1_323

20. fumarate reductase, EC 1.3.5.1
   Fumarate + Menaquinol 8 → Succinate + Menaquinone 8  (cytosol)
   Genes: CP001095_1_1756 or CP001095_1_911

21. fumarate reductase complex (i.e. FRD, involved in anaerobic respiration, repressed in aerobic respiration), EC 1.3.5.1
   Succinate + Ubiquinone-8 → Fumarate + Ubiquinol-8  (cytosol)
   Genes: CP001095_1_1756 or CP001095_1_911

22. fumarate reductase, EC 1.3.5.1
   Fumarate + 2-Demethylmenaquinol 8 → Succinate + 2-Demethylmenaquinone 8  (cytosol)
   Genes: CP001095_1_1756 or CP001095_1_911

23. Succinic dehydrogenase, EC 1.3.5.1
   Succinate + Ubiquinone-6 → Fumarate + Ubiquinol-6  (cytosol)
   Genes: CP001095_1_1756 or CP001095_1_911

24. fumarate reductase, EC 1.3.5.1
   Fumarate + Menaquinol6 → Succinate + Menaquinone6  (cytosol)
   Genes: CP001095_1_1756 or CP001095_1_911

25. succinate dehydrogenase (menaquinol 7:0 proton), EC 1.3.5.1
   Fumarate [cytosol] + mql7 [extracellular space] ⇌ Succinate [cytosol] + Menaquinone 7 [extracellular space]
   Genes: CP001095_1_1756 or CP001095_1_911

26. MDH4, EC 1.1.5.4
   L-Malate + Menaquinone6 → Oxaloacetate + Menaquinol6  (cytosol)

27. succinate dehydrogenase (methylmenaquinol 7: 0proton), EC 1.3.5.1
   Fumarate [cytosol] + methymenaquinol 7 [extracellular space] → Succinate [cytosol] + methylmenaquinone 7 [extracellular space]
   Genes: CP001095_1_1756 or CP001095_1_911

28. Malate dehydrogenase (menaquinone 8 as acceptor), EC 1.1.5.4
   L-Malate + Menaquinone 8 → Oxaloacetate + Menaquinol 8  (cytosol)

29. Itaconate:CoA ligase (ADP-forming), EC 6.2.1.5
   H+ + ATP + CoA + Itaconate ⇌ Phosphate + ADP + Itaconyl-CoA  (cytosol)
   Genes: CP001095_1_1167 and CP001095_1_1168

30. FAD-dependent malate dehydrogenase, EC 1.1.5.4
   L-Malate + Ubiquinone-8 → Oxaloacetate + Ubiquinol-8  (cytosol)

Genes: CP001095_1_1051, CP001095_1_593, CP001095_1_1167, CP001095_1_1168, CP001095_1_323, CP001095_1_932, CP001095_1_1954, CP001095_1_1756, CP001095_1_911

Subsystem: TCA cycle I (prokaryotic)